Pathway: Cobalamin transport and metabolism - Synechococcus sp. RCC307
KEGG pathway syr04980
Organism: Synechococcus sp. RCC307 (Prokaryotes > Bacteria > Cyanobacteriota > Synechococcus)
The steps and any description are KEGG's general ones. This genome's genes are matched to them by orthology.
Class: Organismal Systems > Digestive system

## Interactions and regulation (reference wiring, genes placed by orthology)
cobA activates Cob(II)alamin by binding.

## Genes
cobA (SynRCC307_2345): cob(I)alamin adenosyltransferase [K00798; EC 2.5.1.17]
metH (SynRCC307_1209): Methionine synthase (5-methyltetrahydrofolate--homocysteine methyltransferase) [K00548; EC 2.1.1.13]
